One subsystem of blankName (saracardoso/Metabolic_Models), a genome-scale metabolic model of Homo sapiens: 572 reactions and 55 genes (part 3 of 4).

- H+ + NADPH + O2 + atorvastatin-lactone => H2O + NADP+ + 4-hydroxy-atorvastatin-lactone / para-hydroxy-atorvastatin lactone in the endoplasmic reticulum. oxidation of atorvastatin lactone to 4-hydroxy-atorvastatin-lactone in hepatocytes (EC 1.14.13.-, 1.14.14.1), encoded by CYP3A5 or CYP3A4. PMID 14531725, 9804052, 12036392, 15998357, 16388406, 18720283.
- 4-hydroxy-atorvastatin-lactone / para-hydroxy-atorvastatin lactone [endoplasmic reticulum] <=> 4-hydroxy-atorvastatin-lactone / para-hydroxy-atorvastatin lactone [cytosol]. 4HATVLACitr, no gene assigned.
- H2O + 4-hydroxy-atorvastatin-lactone / para-hydroxy-atorvastatin lactone => H+ + 4-hydroxy-atorvastatin-acid / para-hydroxy-atorvastatin acid in the cytosol. conversion of 4-hydroxy-atorvastatin-lactone to its acid form in hepatocytes (EC 3.1.1.2), encoded by PON3. PMID 11038166, 14531725, 11950779.
- ATP [cytosol] + H2O [cytosol] + 4-hydroxy-atorvastatin-acid / para-hydroxy-atorvastatin acid [cytosol] => ADP [cytosol] + H+ [cytosol] + Pi [cytosol] + 4-hydroxy-atorvastatin-acid / para-hydroxy-atorvastatin acid [extracellular]. efflux of 4-hydroxy-atorvastatin-acid into bile, encoded by ABCC2 or ABCB1. PMID 17470524, 16258024.
- 4-hydroxy-atorvastatin-acid / para-hydroxy-atorvastatin acid [cytosol] <=> 4-hydroxy-atorvastatin-acid / para-hydroxy-atorvastatin acid [extracellular]. efflux of 4-hydroxy-atorvastatin-acid into portal blood, no gene assigned. PMID 14531725, 9804052, 12036392, 18720283.
- ATP + 4-hydroxy-atorvastatin-acid / para-hydroxy-atorvastatin acid => AMP + PPi + 4-hydroxy-atorvastatin-lactone / para-hydroxy-atorvastatin lactone in the cytosol. conversion of 4-hydroxy-atorvastatin-lactone to its acid form in hepatocytes, no gene assigned. PMID 11038166, 14531725, 11950779.
- ATP [cytosol] + H2O [cytosol] + 4-hydroxy-atorvastatin-lactone / para-hydroxy-atorvastatin lactone [cytosol] => ADP [cytosol] + H+ [cytosol] + Pi [cytosol] + 4-hydroxy-atorvastatin-lactone / para-hydroxy-atorvastatin lactone [extracellular]. efflux of 4-hydroxy-atorvastatin-lactone into bile, encoded by ABCC2 or ABCB1. PMID 17470524, 16258024.
- 4-hydroxy-atorvastatin-lactone / para-hydroxy-atorvastatin lactone [cytosol] <=> 4-hydroxy-atorvastatin-lactone / para-hydroxy-atorvastatin lactone [extracellular]. efflux of 4-hydroxy-atorvastatin-lactone into portal blood, no gene assigned. PMID 14531725, 9804052, 12036392, 18720283.
- 4-hydroxy-atorvastatin-acid / para-hydroxy-atorvastatin acid [endoplasmic reticulum] <=> 4-hydroxy-atorvastatin-acid / para-hydroxy-atorvastatin acid [cytosol]. 4HATVACIDitr, no gene assigned.
- UDP-glucuronate + atorvastatin-lactone => H+ + UDP + atorvastatin-lactone-ether-glucuronide / G3 in the endoplasmic reticulum. glucuronidation of atorvastatin lactone to atorvastain lactone ether glucuronide (G3) in hepatocytes (EC 2.4.1.17), encoded by UGT2B7 or UGT1A1 or UGT1A8 or UGT1A3 or UGT1A4. PMID 17470524.
- H2O + atorvastatin-lactone-ether-glucuronide / G3 => glucuronate + atorvastatin-lactone in the endoplasmic reticulum. spontaneous conversion of atorvastain lactone ether glucuronide (G3) to atorvastatin-lactone in hepatocytes, no gene assigned. PMID 17470524.
- atorvastatin-acid [cytosol] <=> atorvastatin-acid [endoplasmic reticulum]. ATVACIDitr, no gene assigned.
- H+ + NADPH + O2 + atorvastatin-acid => H2O + NADP+ + 2-hydroxy-atorvastatin-acid / ortho-hydroxy-atorvastatin acid in the endoplasmic reticulum. oxidation of atorvastatin acid to 2-hydroxy-atorvastatin-acid in hepatocytes (EC 1.14.13.-, 1.14.14.1), encoded by CYP3A5 or CYP2C8 or CYP3A4. PMID 14531725, 9804052, 12036392, 15998357, 16388406, 18720283.
- UDP-glucuronate + 2-hydroxy-atorvastatin-acid / ortho-hydroxy-atorvastatin acid => UDP + 2-hydroxy-atorvastatin-acyl-glucuronide in the endoplasmic reticulum. glucuronidation of 2-hydroxy-atorvastatin-acid in hepatocytes (EC 2.4.1.17), encoded by UGT1A3 or UGT1A4. PMID 17470524, 16258024.
- 2-hydroxy-atorvastatin-acyl-glucuronide [endoplasmic reticulum] <=> 2-hydroxy-atorvastatin-acyl-glucuronide [cytosol]. 2HATVACIDGLUCitr, no gene assigned.
- ATP [cytosol] + H2O [cytosol] + 2-hydroxy-atorvastatin-acyl-glucuronide [cytosol] => ADP [cytosol] + H+ [cytosol] + Pi [cytosol] + 2-hydroxy-atorvastatin-acyl-glucuronide [extracellular]. efflux of 2-hydroxy-atorvastatin-acyl-glucuronide into bile, encoded by ABCC2 or ABCB1. PMID 17470524, 16258024.
- 2-hydroxy-atorvastatin-acid / ortho-hydroxy-atorvastatin acid [endoplasmic reticulum] <=> 2-hydroxy-atorvastatin-acid / ortho-hydroxy-atorvastatin acid [cytosol]. 2HATVACIDitr, no gene assigned.
- ATP + 2-hydroxy-atorvastatin-acid / ortho-hydroxy-atorvastatin acid => AMP + PPi + 2-hydroxy-atorvastatin-lactone / ortho-hydroxy-atorvastatin lactone in the cytosol. conversion of 2-hydroxy-atorvastatin-acid to its lactone form in hepatocytes, no gene assigned. PMID 11038166, 14531725, 11950779.
- H2O + 2-hydroxy-atorvastatin-lactone / ortho-hydroxy-atorvastatin lactone => H+ + 2-hydroxy-atorvastatin-acid / ortho-hydroxy-atorvastatin acid in the cytosol. conversion of 2-hydroxy-atorvastatin-lactone to its acid form in hepatocytes (EC 3.1.1.2), encoded by PON3. PMID 11038166, 14531725, 11950779.
- ATP [cytosol] + H2O [cytosol] + 2-hydroxy-atorvastatin-acid / ortho-hydroxy-atorvastatin acid [cytosol] => ADP [cytosol] + H+ [cytosol] + Pi [cytosol] + 2-hydroxy-atorvastatin-acid / ortho-hydroxy-atorvastatin acid [extracellular]. efflux of 2-hydroxy-atorvastatin-acid into bile, encoded by ABCC2 or ABCB1. PMID 17470524, 16258024.
- 2-hydroxy-atorvastatin-acid / ortho-hydroxy-atorvastatin acid [cytosol] <=> 2-hydroxy-atorvastatin-acid / ortho-hydroxy-atorvastatin acid [extracellular]. efflux of 2-hydroxy-atorvastatin-acid into portal blood, no gene assigned. PMID 14531725, 9804052, 12036392, 18720283.
- ATP [cytosol] + H2O [cytosol] + 2-hydroxy-atorvastatin-lactone / ortho-hydroxy-atorvastatin lactone [cytosol] => ADP [cytosol] + H+ [cytosol] + Pi [cytosol] + 2-hydroxy-atorvastatin-lactone / ortho-hydroxy-atorvastatin lactone [extracellular]. efflux of 2-hydroxy-atorvastatin-lactone into bile, encoded by ABCC2 or ABCB1. PMID 17470524, 16258024.
- 2-hydroxy-atorvastatin-lactone / ortho-hydroxy-atorvastatin lactone [cytosol] <=> 2-hydroxy-atorvastatin-lactone / ortho-hydroxy-atorvastatin lactone [extracellular]. efflux of 2-hydroxy-atorvastatin-lactone into portal blood, no gene assigned. PMID 14531725, 9804052, 12036392, 18720283.
- H+ + NADPH + O2 + atorvastatin-acid => H2O + NADP+ + 4-hydroxy-atorvastatin-acid / para-hydroxy-atorvastatin acid in the endoplasmic reticulum. oxidation of atorvastatin acid to 4-hydroxy-atorvastatin-acid in hepatocytes (EC 1.14.13.-, 1.14.14.1), encoded by CYP3A5 or CYP2C8 or CYP3A4. PMID 14531725, 9804052, 12036392, 15998357, 16388406, 18720283.
- UDP-glucuronate + atorvastatin-acid => UDP + atorvastatin-acyl-glucuronide / G2 in the endoplasmic reticulum. glucuronidation of atorvastatin to atorvastatin acyl glucuronide (G2) in hepatocytes (EC 2.4.1.17), encoded by UGT2B7 or UGT1A1 or UGT1A8 or UGT1A3 or UGT1A4. PMID 17470524.
- atorvastatin-acyl-glucuronide / G2 => glucuronate + atorvastatin-lactone in the endoplasmic reticulum. spontaneous conversion of glucuronide (G2) to lactone form of atorvastatin, no gene assigned. PMID 17470524.
- 2 UDP-glucuronate + atorvastatin-acid => 2 H+ + 2 UDP + atorvastatin-ether-glucuronide -G1 in the endoplasmic reticulum. glucuronidation of atorvastatin to atorvastatin ether glucuronide (G1) in hepatocytes (EC 2.4.1.17), encoded by UGT1A9 or UGT1A3 or UGT1A4. PMID 17470524.
- 2 H2O + atorvastatin-ether-glucuronide -G1 => 2 glucuronate + atorvastatin-acid in the endoplasmic reticulum. spontaneous conversion of atorvastatin ether glucuronide (G1) to atorvastatin-acid, no gene assigned. PMID 17470524.
- AKG [cytosol] + Na+ [extracellular] + Torasemide [extracellular] <=> AKG [extracellular] + Na+ [cytosol] + Torasemide [cytosol]. uptake of torasemide into hepatocytes via OAT1, encoded by SLC22A6. PMID 15039295, 16934049, 15592327, 10919840.
- Torasemide [extracellular] <=> Torasemide [cytosol]. uptake of torasemide into enterocytes via diffusion, no gene assigned.
- Torasemide [cytosol] <=> Torasemide [endoplasmic reticulum]. TMDitr, no gene assigned.
- H+ + NADPH + O2 + Torasemide => H2O + NADP+ + Torasemide-M1 in the endoplasmic reticulum. tolyl methylhydroxylation of torasemide in hepatocytes (EC 1.14.13.-), encoded by CYP2C9. PMID 7891318, 9474471, 15592327, 16969365, 19442083.
- O2 + Torasemide-M1 => H+ + H2O + Torasemide-M5 in the endoplasmic reticulum. oxidation of torasemide-M1 to M5 in hepatocytes (EC 1.14.13.-), encoded by CYP2C9. PMID 7891318, 9474471, 15592327, 16969365, 19442083.
- Torasemide-M5 [cytosol] <=> Torasemide-M5 [endoplasmic reticulum]. TMDM5itr, no gene assigned.
- Torasemide-M1 [endoplasmic reticulum] <=> Torasemide-M1 [cytosol]. TMDM1itr, no gene assigned.
- H+ + NADPH + O2 + Torasemide => H2O + NADP+ + Torasemide-M3 in the endoplasmic reticulum. hydroxylation of torasemide to torasemide-M3 in hepatocytes, no gene assigned. PMID 7891318, 9474471, 15592327, 16969365, 19442083.
- Torasemide-M3 [cytosol] <=> Torasemide-M3 [endoplasmic reticulum]. TMDM3itr, no gene assigned.
- ATP [cytosol] + H2O [cytosol] + Losartan [cytosol] => ADP [cytosol] + H+ [cytosol] + Pi [cytosol] + Losartan [extracellular]. efflux of losartan by P-gp from the enterocytes into lumen (EC 3.6.3.44), encoded by ABCB1. PMID 20103563.
- Losartan [extracellular] <=> Losartan [cytosol]. uptake of losartan via diffusion into enterocytes, no gene assigned. PMID 10725273, 18824524.
- Losartan [cytosol] <=> Losartan [endoplasmic reticulum]. LSTNitr, no gene assigned.
- O2 + Losartan => H+ + H2O + Losartan-E3174/ losartan-M6 in the endoplasmic reticulum. oxidation of losartan to active metabolite EXP3174 (M6) in hepatocytes (EC 1.14.13.-), encoded by CYP2C9 or CYP3A4. PMID 16029066, 7736913, 1352222, 8529329, 7736926, 11408373.
- UDP-glucuronate + Losartan-E3174/ losartan-M6 => UDP + Losartan-M4 (glucuronide derivative) in the endoplasmic reticulum. glucuronidation of losartan-M6 to losartan-M4 in hepatocytes, no gene assigned. PMID 16029066, 1352222, 18378273.
- Losartan-M4 (glucuronide derivative) [cytosol] <=> Losartan-M4 (glucuronide derivative) [endoplasmic reticulum]. LSTNM4itr, no gene assigned.
- Losartan-E3174/ losartan-M6 [endoplasmic reticulum] <=> Losartan-E3174/ losartan-M6 [cytosol]. LST4EXPitr, no gene assigned.
- UDP-glucuronate + Losartan => UDP + Losartan-N1-glucuronide in the endoplasmic reticulum. formation of losartan-N1-glucuronide in hepatocytes (EC 2.4.1.17), encoded by UGT1A10. PMID 18378273.
- Losartan-N1-glucuronide [cytosol] <=> Losartan-N1-glucuronide [endoplasmic reticulum]. LSTN1GLUCitr, no gene assigned.
- H+ + NADPH + O2 + Losartan => H2O + NADP+ + Losartan-M1 in the endoplasmic reticulum. oxidation of losartan to Losartan-M1 in hepatocytes (EC 1.14.13.-), encoded by CYP2C9 or CYP3A4. PMID 16029066, 1352222, 18378273.
- Losartan-M1 [cytosol] <=> Losartan-M1 [endoplasmic reticulum]. LSTNM1itr, no gene assigned.
- H+ + NADPH + O2 + Losartan => H2O + NADP+ + Losartan-M2 in the endoplasmic reticulum. oxidation of losartan to Losartan-M2 in hepatocytes (EC 1.14.13.-), encoded by CYP2C9 or CYP3A4. PMID 16029066, 1352222, 18378273.
- Losartan-M2 [cytosol] <=> Losartan-M2 [endoplasmic reticulum]. LSTNM2itr, no gene assigned.
- H+ + NADPH + O2 + Losartan => H2O + NADP+ + Losartan-M5 in the endoplasmic reticulum. oxidation of losartan to Losartan-M5 in hepatocytes (EC 1.14.13.-), encoded by CYP2C9 or CYP3A4. PMID 16029066, 1352222, 18378273.
- Losartan-M5 [cytosol] <=> Losartan-M5 [endoplasmic reticulum]. LSTNM5itr, no gene assigned.
- UDP-glucuronate + Losartan => UDP + Losartan-N2-glucuronide / Losartan-M7 in the endoplasmic reticulum. glucuronidation of losartan to losartan-M7/Losartan-N2-glucuronide in hepatocytes (EC 2.4.1.17), encoded by UGT2B7 or UGT2B17 or UGT1A9 or UGT1A1 or UGT1A8 or UGT1A10 or UGT1A3 or UGT1A7 or UGT1A4. PMID 16029066, 1352222, 18378273.
- Losartan-N2-glucuronide / Losartan-M7 [endoplasmic reticulum] <=> Losartan-N2-glucuronide / Losartan-M7 [cytosol]. LSTNM7itr, no gene assigned.
- Losartan-N2-glucuronide / Losartan-M7 [extracellular] <=> Losartan-N2-glucuronide / Losartan-M7 [cytosol]. uptake of Losartan-N2-glucuronide / Losartan-M7 into hepatocytes via diffusion, no gene assigned. PMID 16029066.
- Losartan-N1-glucuronide [cytosol] <=> Losartan-N1-glucuronide [extracellular]. efflux of Losartan-N1-glucuronide into hepatic vein, no gene assigned. PMID 9918907, 16029066, 9518174, 1352222.
- Losartan-M1 [cytosol] <=> Losartan-M1 [extracellular]. efflux of Losartan-M1 into hepatic vein, no gene assigned. PMID 9918907, 16029066, 9518174, 1352222.
- Losartan-M2 [cytosol] <=> Losartan-M2 [extracellular]. efflux of Losartan-M2 into hepatic vein, no gene assigned. PMID 9918907, 16029066, 9518174, 1352222.
- Losartan-M4 (glucuronide derivative) [cytosol] <=> Losartan-M4 (glucuronide derivative) [extracellular]. efflux of Losartan-M4 (glucuronide derivative) into hepatic vein, no gene assigned. PMID 9918907, 16029066, 9518174, 1352222.
- Losartan-M5 [cytosol] <=> Losartan-M5 [extracellular]. efflux of Losartan-M5 into hepatic vein, no gene assigned. PMID 9918907, 16029066, 9518174, 1352222.
- ATP [cytosol] + H2O [cytosol] + N-desmethyl-rosuvastatin [cytosol] => ADP [cytosol] + H+ [cytosol] + Pi [cytosol] + N-desmethyl-rosuvastatin [extracellular]. efflux of N-desmethyl-rosuvastatin into bile, encoded by ABCG2.
- NADP+ + nifedipine => H+ + NADPH + Nitropyridine metabolite of nifedipine in the cytosol. oxidation of nifepine to nitropyridine metabolite in hepatocytes, no gene assigned. PMID 3203042, 12814972, 3609112.
- Nitropyridine metabolite of nifedipine [cytosol] <=> Nitropyridine metabolite of nifedipine [extracellular]. exit of nitropyridine metabolite of nifedipine into portal vein, no gene assigned. PMID 3203042.
- Nitropyridine metabolite of nifedipine [cytosol] <=> Nitropyridine metabolite of nifedipine [endoplasmic reticulum]. NFDNPYitr, no gene assigned.
- SAH + Nitropyridine metabolite of nifedipine => SAM + acid metabolite of nifedipine in the endoplasmic reticulum. demethylation of nitropyridine metabolite of nifedipine in hepatocytes, no gene assigned. PMID 3203042, 12814972, 3609112.
- H+ + NADPH + O2 + acid metabolite of nifedipine => H2O + NADP+ + hydroxy metabolite of nifedipine in the endoplasmic reticulum. oxidation of acid metabolite of nifedipine in hepatocytes (EC 1.14.13.-, 1.14.14.1), encoded by CYP3A5 or CYP3A4. PMID 3203042, 12814972, 3609112.
- hydroxy metabolite of nifedipine [endoplasmic reticulum] <=> hydroxy metabolite of nifedipine [cytosol]. NFDOHitr, no gene assigned.
- H+ + hydroxy metabolite of nifedipine <=> H2O + lactone form of nifedipine in the cytosol. lactonization of hydroxy metabolite of nifedipine in hepatocytes, no gene assigned. PMID 3203042, 12814972, 3609112.
- lactone form of nifedipine [cytosol] <=> lactone form of nifedipine [extracellular]. exit of lactone form of nifedipine into portal vein, no gene assigned. PMID 3203042.
- hydroxy metabolite of nifedipine [cytosol] <=> hydroxy metabolite of nifedipine [extracellular]. exit of hydroxy metabolite of nifedipine into portal vein, no gene assigned. PMID 3203042.
- acid metabolite of nifedipine [endoplasmic reticulum] <=> acid metabolite of nifedipine [cytosol]. NFDACitr, no gene assigned.
- acid metabolite of nifedipine [cytosol] <=> acid metabolite of nifedipine [extracellular]. exit of acid metabolite of nifedipine into portal vein, no gene assigned. PMID 3203042.
- ATP [cytosol] + H2O [cytosol] + pitavastatin-M3 [cytosol] => ADP [cytosol] + H+ [cytosol] + Pi [cytosol] + pitavastatin-M3 [extracellular]. efflux of pitavastatin-M3 into bile, encoded by ABCG2.
- ATP [cytosol] + H2O [cytosol] + rosuvastatin-5S-lactone [cytosol] => ADP [cytosol] + H+ [cytosol] + Pi [cytosol] + rosuvastatin-5S-lactone [extracellular]. efflux of rosuvastatin-5S-lactone into bile, encoded by ABCG2.
- 2 H2O + rosuvastatin-5S-lactone => 2 H+ + rosuvastatin in the cytosol. conversion of lactone to open acid form of rosuvastatin (EC 3.1.1.81), encoded by PON3. PMID 14693307, 11256847, 22108655, 11950779, 15801541.
- ATP [cytosol] + H2O [cytosol] + thiomethyl-sulphoxide-acetaminophen-glucuronide [cytosol] => ADP [cytosol] + H+ [cytosol] + Pi [cytosol] + thiomethyl-sulphoxide-acetaminophen-glucuronide [extracellular]. efflux of thiomethyl-sulphoxide-acetaminophen-glucuronide into hepatic vein, no gene assigned. PMID 1026559, 11215692.
- 3-hydroxy-acetaminophen [cytosol] <=> 3-hydroxy-acetaminophen [endoplasmic reticulum]. 3OHACMPitr, no gene assigned.
- AM1Ac (cyclosporine) [cytosol] <=> AM1Ac (cyclosporine) [endoplasmic reticulum]. AM1ACCSitr, no gene assigned.
- AM1c-glucuronide (cyclosporine) [cytosol] <=> AM1c-glucuronide (cyclosporine) [endoplasmic reticulum]. AM1CGLCitr, no gene assigned.
- 31-O-Desmethyl,19-Hydroxy,37, 39-Epoxy-tacrolimus [cytosol] <=> 31-O-Desmethyl,19-Hydroxy,37, 39-Epoxy-tacrolimus [endoplasmic reticulum]. EPOXTACitr, no gene assigned.
- des-isopropyl-dihydro-fluvastatin-tetranor [cytosol] <=> des-isopropyl-dihydro-fluvastatin-tetranor [endoplasmic reticulum]. FVSTETitr, no gene assigned.
- UDP-glucuronate + des-isopropyl-dihydro-fluvastatin-tetranor => H+ + UDP + des-isopropyl-dihydro-fluvastatin-tetranor-glucuronide in the endoplasmic reticulum. glucuronidation of des-isopropyl-dihydro-fluvastatin-tetranor, no gene assigned. PMID 8104114.
- des-isopropyl-dihydro-fluvastatin-tetranor-glucuronide [cytosol] <=> des-isopropyl-dihydro-fluvastatin-tetranor-glucuronide [endoplasmic reticulum]. FVSTETGLUitr, no gene assigned.
- glucuronide-thiomethyl-acetaminophen conjugate [cytosol] <=> glucuronide-thiomethyl-acetaminophen conjugate [endoplasmic reticulum]. GTACMPitr, no gene assigned.
- thiomethyl-sulphoxide-acetaminophen-glucuronide [cytosol] <=> thiomethyl-sulphoxide-acetaminophen-glucuronide [endoplasmic reticulum]. TSACMGLUCitr, no gene assigned.
- H2O2 [endoplasmic reticulum] <=> H2O2 [cytosol]. H2O2itr, no gene assigned.
- H2O + NAD+ + UDP-glucuronate => CO2 + NADH + udp-ribose in the cytosol. UDPRIBc, no gene assigned.
- PAPS [endoplasmic reticulum] <=> PAPS [cytosol]. PAPSitr, no gene assigned.
- PAPS + acetaminophen/paracetamol => H+ + PAP + sulphate-conjugate-acetaminophen in the cytosol. sulphation of acetaminophen in hepatocytes (EC 2.8.2.1), encoded by SULT1A1. PMID 2088871, 11535246, 9194521, 11215692.
- ATP [cytosol] + H2O [cytosol] + sulphate-conjugate-acetaminophen [cytosol] => ADP [cytosol] + H+ [cytosol] + Pi [cytosol] + sulphate-conjugate-acetaminophen [extracellular]. efflux of acetaminophen-sulphate into hepatic vein, encoded by ABCC3 or ABCC4. PMID 17640958.
- PAPS + cyclosporine => H+ + PAP + cyclosporine-sulphate in the cytosol. conjugation of cyclosporine with sulphate for excretion in hepatocytes, no gene assigned. PMID 8361996.
- ATP [cytosol] + H2O [cytosol] + cyclosporine-sulphate [cytosol] => ADP [cytosol] + H+ [cytosol] + Pi [cytosol] + cyclosporine-sulphate [extracellular]. efflux of cyclosporine-sulphate into bile, no gene assigned. PMID 8361996, 8595701, 3276417, 1788988.
- cyclosporine-sulphate [cytosol] <=> cyclosporine-sulphate [extracellular]. efflux of cyclosporine-sulphate into hepatic vein, no gene assigned. PMID 8361996, 8595701, 3276417, 1788988.
- PAPS + thiomethyl-conjugate-acetaminophen => H+ + PAP + sulphate-conjugate of thiomethyl-acetaminophen in the cytosol. sulphation of thiomethyl-acetaminophen conjugate in hepatocytes, no gene assigned. PMID 1026559.
- ATP [cytosol] + H2O [cytosol] + sulphate-conjugate of thiomethyl-acetaminophen [cytosol] => ADP [cytosol] + H+ [cytosol] + Pi [cytosol] + sulphate-conjugate of thiomethyl-acetaminophen [extracellular]. efflux of sulphate-thiomethyl-acetaminophen conjugate into hepatic vein, no gene assigned. PMID 1026559, 11215692.
- PAPS + thiomethyl-sulphoxide-conjugate-acetaminophen => H+ + PAP + thiomethyl-sulphoxide-acetaminophen-sulphate in the cytosol. sulphation of thiomethyl-sulphoxide-conjugate of acetaminophen in hepatocytes, no gene assigned. PMID 1026559.
- ATP [cytosol] + H2O [cytosol] + thiomethyl-sulphoxide-acetaminophen-sulphate [cytosol] => ADP [cytosol] + H+ [cytosol] + Pi [cytosol] + thiomethyl-sulphoxide-acetaminophen-sulphate [extracellular]. efflux of thiomethyl-sulphoxide-acetaminophen-sulphate into hepatic vein, no gene assigned. PMID 1026559, 11215692.
- H+ + NADPH + O2 + Tacrolimus => H2O + NADP+ + 12-HT or M-VI, 12-hydroxy tacrolimus in the endoplasmic reticulum. oxidation of tacrolimus in hepatocytes (EC 1.14.13.-, 1.14.14.1), encoded by CYP3A5 or CYP3A4. PMID 16501005, 12190331, 7536652, 1382896, 17965516.
- 12-HT or M-VI, 12-hydroxy tacrolimus [endoplasmic reticulum] <=> 12-HT or M-VI, 12-hydroxy tacrolimus [cytosol]. 12HTACRitr, no gene assigned.
- ATP [cytosol] + H2O [cytosol] + 12-HT or M-VI, 12-hydroxy tacrolimus [cytosol] => ADP [cytosol] + H+ [cytosol] + Pi [cytosol] + 12-HT or M-VI, 12-hydroxy tacrolimus [extracellular]. efflux of 12-hydroxy tacrolimus into intestinal lumen by ABC transporter, no gene assigned. PMID 12190331.
- 12-HT or M-VI, 12-hydroxy tacrolimus [cytosol] <=> 12-HT or M-VI, 12-hydroxy tacrolimus [extracellular]. exit of 12-hydroxy tacrolimus into portal blood, no gene assigned. PMID 12676880, 8732283, 12676880.
- H+ + SAH + 13-O-desmethyl tacrolimus, 13-DMT or M-I => SAM + 13,31-O-Didesmethyl-tacrolimus in the endoplasmic reticulum. demethylation of 13-O-desmethyl-tacrolimus to 13,31-O-Didesmethyl-tacrolimus in hepatocytes, no gene assigned. PMID 12190331, 7536652, 17965516.
- 13,31-O-Didesmethyl-tacrolimus [endoplasmic reticulum] <=> 13,31-O-Didesmethyl-tacrolimus [cytosol]. 13HTACRitr, no gene assigned.
- ATP [cytosol] + H2O [cytosol] + 13,31-O-Didesmethyl-tacrolimus [cytosol] => ADP [cytosol] + H+ [cytosol] + Pi [cytosol] + 13,31-O-Didesmethyl-tacrolimus [extracellular]. efflux of 13,31-O-Didesmethyl-tacrolimus into bile, no gene assigned. PMID 10348790, 17965516, 12190331, 7534100.
- 13,31-O-Didesmethyl-tacrolimus [cytosol] => 13,31-O-Didesmethyl-tacrolimus [extracellular]. exit of 13,31-O-Didesmethyl-tacrolimus into hepatic vein, no gene assigned. PMID 10348790, 17965516, 12190331, 7534100.
- H+ + SAH + 31-DMT or M-II, 31-O-desmethyl tacrolimus => SAM + 13,31-O-Didesmethyl-tacrolimus in the endoplasmic reticulum. demethylation of 31-O-desmethyl-tacrolimus to 13,31-O-Didesmethyl-tacrolimus in hepatocytes, no gene assigned. PMID 12190331, 7536652, 17965516.
- H+ + SAH + Tacrolimus => SAM + 13-O-desmethyl tacrolimus, 13-DMT or M-I in the endoplasmic reticulum. demthylation of tacrolimus to 13-O-desmethyl tacrolimus in hepatocytes, no gene assigned. PMID 16501005, 12190331, 7536652, 1382896.
- H+ + SAH + 13-O-desmethyl tacrolimus, 13-DMT or M-I => SAM + 13,15-O-didesmethyl tacrolimus in the endoplasmic reticulum. demthylation of 13-O-desmethyl tacrolimus to 13,15-O-didesmethyl tacrolimus in hepatocytes, no gene assigned. PMID 16501005, 12190331, 7536652, 1382896.
- 13,15-O-didesmethyl tacrolimus [endoplasmic reticulum] <=> 13,15-O-didesmethyl tacrolimus [cytosol]. 1513TACRitr, no gene assigned.
- ATP [cytosol] + H2O [cytosol] + 13,15-O-didesmethyl tacrolimus [cytosol] => ADP [cytosol] + H+ [cytosol] + Pi [cytosol] + 13,15-O-didesmethyl tacrolimus [extracellular]. efflux of 13,15-O-didesmethyl tacrolimus into intestinal lumen by ABC transporter, no gene assigned. PMID 12190331.
- 13,15-O-didesmethyl tacrolimus [cytosol] <=> 13,15-O-didesmethyl tacrolimus [extracellular]. exit of 13,15-O-didesmethyl tacrolimus into portal blood, no gene assigned. PMID 12676880, 8732283, 12676880.
- 13-O-desmethyl tacrolimus, 13-DMT or M-I [endoplasmic reticulum] <=> 13-O-desmethyl tacrolimus, 13-DMT or M-I [cytosol]. 13DMTitr, no gene assigned.
- ATP [cytosol] + H2O [cytosol] + 13-O-desmethyl tacrolimus, 13-DMT or M-I [cytosol] => ADP [cytosol] + H+ [cytosol] + Pi [cytosol] + 13-O-desmethyl tacrolimus, 13-DMT or M-I [extracellular]. efflux of 13-O-desmethyl tacrolimus into intestinal lumen by ABC transporter, no gene assigned. PMID 12190331.
- 13-O-desmethyl tacrolimus, 13-DMT or M-I [cytosol] <=> 13-O-desmethyl tacrolimus, 13-DMT or M-I [extracellular]. exit of 13-O-desmethyl tacrolimus into portal blood, no gene assigned. PMID 12676880, 8732283, 12676880.
- H+ + NADPH + O2 + 4-OH-midazolam => H2O + NADP+ + 1,4-Dihydroxy-midazolam in the endoplasmic reticulum. oxidation of 4-OH-midazolam to 1,4-Dihydroxy-midazolam in hepatocytes (EC 1.14.13.-, 1.14.14.1), encoded by CYP3A5 or CYP3A4. PMID 8689807, 3196361, 8185679, 18256203, 17635335.
- 1,4-Dihydroxy-midazolam [endoplasmic reticulum] <=> 1,4-Dihydroxy-midazolam [cytosol]. 14HMDZitr, no gene assigned.
- 1,4-Dihydroxy-midazolam [cytosol] <=> 1,4-Dihydroxy-midazolam [extracellular]. efflux of 1,4-Dihydroxy-midazolam into hepatic vein, no gene assigned. PMID 18256203, 7199324.
- H+ + NADPH + O2 + 1'-OH-midazolam => H2O + NADP+ + 1,4-Dihydroxy-midazolam in the endoplasmic reticulum. oxidation of 1-OH-midazolam to 1,4-Dihydroxy-midazolam in hepatocytes (EC 1.14.13.-, 1.14.14.1), encoded by CYP3A5 or CYP3A4. PMID 8689807, 3196361, 8185679, 18256203, 17635335.
- H+ + SAH + 15-DMT or M-III, 15-O-desmethyl tacrolimus => SAM + 13,15-O-didesmethyl tacrolimus in the endoplasmic reticulum. demthylation of 15-O-desmethyl tacrolimus to 13,15-O-didesmethyl tacrolimus in hepatocytes, no gene assigned. PMID 12190331, 7536652, 17965516.
- H+ + SAH + 15-DMT or M-III, 15-O-desmethyl tacrolimus => SAM + 15,31-O-Didesmethyl-tacrolimus in the endoplasmic reticulum. demethylation of 15-O-desmethyl tacrolimus to 15, 31-O-Didesmethyl-tacrolimus in hepatocytes, no gene assigned. PMID 12190331, 7536652, 17965516.
- 15,31-O-Didesmethyl-tacrolimus [endoplasmic reticulum] <=> 15,31-O-Didesmethyl-tacrolimus [cytosol]. 1531TACRitr, no gene assigned.
- ATP [cytosol] + H2O [cytosol] + 15,31-O-Didesmethyl-tacrolimus [cytosol] => ADP [cytosol] + H+ [cytosol] + Pi [cytosol] + 15,31-O-Didesmethyl-tacrolimus [extracellular]. efflux of 15, 31-O-Didesmethyl-tacrolimus into bile, no gene assigned. PMID 10348790, 17965516, 12190331, 7534100.
- 15,31-O-Didesmethyl-tacrolimus [cytosol] => 15,31-O-Didesmethyl-tacrolimus [extracellular]. exit of 15, 31-O-Didesmethyl-tacrolimus into hepatic vein, no gene assigned. PMID 10348790, 17965516, 12190331, 7534100.
- H+ + SAH + 31-DMT or M-II, 31-O-desmethyl tacrolimus => SAM + 15,31-O-Didesmethyl-tacrolimus in the endoplasmic reticulum. demethylation of 31-O-desmethyl tacrolimus to 15, 31-O-Didesmethyl-tacrolimus in hepatocytes, no gene assigned. PMID 12190331, 7536652, 17965516.
- H+ + SAH + Tacrolimus => SAM + 15-DMT or M-III, 15-O-desmethyl tacrolimus in the endoplasmic reticulum. demethylation of tacrolimus to 15-O-desmethyl tacrolimus in hepatocytes, no gene assigned. PMID 16501005, 12190331, 7536652, 1382896.
- 15-DMT or M-III, 15-O-desmethyl tacrolimus [endoplasmic reticulum] <=> 15-DMT or M-III, 15-O-desmethyl tacrolimus [cytosol]. 15DMTitr, no gene assigned.
- ATP [cytosol] + H2O [cytosol] + 15-DMT or M-III, 15-O-desmethyl tacrolimus [cytosol] => ADP [cytosol] + H+ [cytosol] + Pi [cytosol] + 15-DMT or M-III, 15-O-desmethyl tacrolimus [extracellular]. efflux of 15-O-desmethyl tacrolimus into intestinal lumen by ABC transporter, no gene assigned. PMID 12190331.
- 15-DMT or M-III, 15-O-desmethyl tacrolimus [cytosol] <=> 15-DMT or M-III, 15-O-desmethyl tacrolimus [extracellular]. exit of 15-O-desmethyl tacrolimus into portal blood, no gene assigned. PMID 12676880, 8732283, 12676880.
- UDP-glucuronate + 1'-OH-midazolam => H+ + UDP + 1'-OH-midazolam-glucuronide in the endoplasmic reticulum. glucuronidation of 1-OH-midazolam in enterocytes, encoded by UGT2B4 or UGT2B7 or UGT1A4. PMID 17998299.
- H+ + NADPH + O2 + Midazolam => H2O + NADP+ + 1'-OH-midazolam in the endoplasmic reticulum. oxidation of midazolam to 1-OH-midazolam in hepatocytes (EC 1.14.13.-, 1.14.14.1), encoded by CYP3A5 or CYP3A4. PMID 8689807, 3196361, 8185679, 18256203, 17635335.
- 1'-OH-midazolam [endoplasmic reticulum] <=> 1'-OH-midazolam [cytosol]. 1OHMDZitr, no gene assigned.
- 1'-OH-midazolam [cytosol] <=> 1'-OH-midazolam [extracellular]. efflux of 1-OH-midazolam into portal blood, no gene assigned. PMID 17498391.
- H+ + SAH + Tacrolimus => SAM + 31-DMT or M-II, 31-O-desmethyl tacrolimus in the endoplasmic reticulum. demethylation of tacrolimus to 31-O-desmethyl tacrolimus in hepatocytes, no gene assigned. PMID 16501005, 12190331, 7536652, 1382896.
- 31-DMT or M-II, 31-O-desmethyl tacrolimus [endoplasmic reticulum] <=> 31-DMT or M-II, 31-O-desmethyl tacrolimus [cytosol]. 31DMTitr, no gene assigned.
- ATP [cytosol] + H2O [cytosol] + 31-DMT or M-II, 31-O-desmethyl tacrolimus [cytosol] => ADP [cytosol] + H+ [cytosol] + Pi [cytosol] + 31-DMT or M-II, 31-O-desmethyl tacrolimus [extracellular]. efflux of 31-O-desmethyl tacrolimus into intestinal lumen by ABC transporter, no gene assigned. PMID 12190331.
- 31-DMT or M-II, 31-O-desmethyl tacrolimus [cytosol] <=> 31-DMT or M-II, 31-O-desmethyl tacrolimus [extracellular]. exit of 31-O-desmethyl tacrolimus into portal blood, no gene assigned. PMID 12676880, 8732283, 12676880.

Subsystem: Drug metabolism